# Cardiolipin Biosynthesis CL(i-13:0/a-25:0/i-18:0/a-13:0) (SMP0056777, PW057695)

Organism: Homo sapiens
Category: Disease

## Description
Cardiolipin (CL) is an important component of the inner mitochondrial membrane where it constitutes about 20% of the total lipid composition. It is essential for the optimal function of numerous enzymes that are involved in mitochondrial energy metabolism. (Wikipedia) Cardiolipin biosynthesis occurs mainly in the mitochondria, but there also exists an alternative synthesis route for CDP-diacylglycerol that takes place in the endoplasmic reticulum. This second route may supplement this pathway. All membrane-localized enzymes are coloured dark green in the image. First, dihydroxyacetone phosphate (or glycerone phosphate) from glycolysis is used by the cytosolic enzyme glycerol-3-phosphate dehydrogenase [NAD(+)] to synthesize sn-glycerol 3-phosphate. Second, the mitochondrial outer membrane enzyme glycerol-3-phosphate acyltransferase esterifies an acyl-group to the sn-1 position of sn-glycerol 3-phosphate to form 1-acyl-sn-glycerol 3-phosphate (lysophosphatidic acid or LPA). Third, the enzyme 1-acyl-sn-glycerol-3-phosphate acyltransferase converts LPA into phosphatidic acid (PA or 1,2-diacyl-sn-glycerol 3-phosphate) by esterifying an acyl-group to the sn-2 position of the glycerol backbone. PA is then transferred to the inner mitochondrial membrane to continue cardiolipin synthesis. Fourth, magnesium-dependent phosphatidate cytidylyltransferase catalyzes the conversion of PA into CDP-diacylglycerol. Fifth, CDP-diacylglycerol--glycerol-3-phosphate 3-phosphatidyltransferase synthesizes phosphatidylglycerophosphate (PGP). Sixth, phosphatidylglycerophosphatase and protein-tyrosine phosphatase dephosphorylates PGP to form phosphatidylglycerol (PG). Last, cardiolipin synthase catalyzes the synthesis of cardiolipin by transferring a phosphatidyl group from a second CDP-diacylglycerol to PG. It requires a divalent metal cation cofactor. Newly synthesized cardiolipins undergo remodeling, a process carried out by the enzyme tafazzin. A mutated tafazzin gene disrupts this post-synthetic remodeling and causes Barth syndrome (BTHS), an X-linked human disease (PMID: 16973164). BTHS patients seem to lack acyl specificity and consequently, many potential cardiolipin species can exist (PMID: 16226238).

## Proteins
Phosphatidate cytidylyltransferase 2 (CDS2, O95674); Cardiolipin synthase (CRLS1, Q9UJA2); CDP-diacylglycerol--glycerol-3-phosphate 3-phosphatidyltransferase, mitochondrial (PGS1, Q32NB8); Glycerol-3-phosphate acyltransferase 1, mitochondrial (GPAM, Q9HCL2); Glycerol-3-phosphate dehydrogenase [NAD(+)], cytoplasmic (GPD1, P21695); Phosphatidylglycerophosphatase and protein-tyrosine phosphatase 1 (PTPMT1, Q8WUK0); 1-acyl-sn-glycerol-3-phosphate acyltransferase epsilon (AGPAT5, Q9NUQ2)

## Metabolites
Anteisopentacosanoyl-CoA; CDP-DG(i-13:0/a-25:0); CDP-DG(i-18:0/a-13:0); CL(i-13:0/a-25:0/i-18:0/a-13:0); Coenzyme A; Cytidine monophosphate; Cytidine triphosphate; Dihydroxyacetone phosphate; Glycerol 3-phosphate; Hydrogen Ion; Isotridecanoyl-CoA; LPA(i-13:0/0:0); NAD; NADH; PA(i-13:0/a-25:0); PG(i-13:0/a-25:0); PGP(i-13:0/a-25:0); Phosphate; Pyrophosphate; Water

## Steps
1. NADH + Dihydroxyacetone phosphate + Hydrogen Ion => NAD + Glycerol 3-phosphate; catalysed by Glycerol-3-phosphate dehydrogenase [NAD(+)], cytoplasmic (GPD1)
2. Isotridecanoyl-CoA + Glycerol 3-phosphate => Coenzyme A + LPA(i-13:0/0:0); catalysed by Glycerol-3-phosphate acyltransferase 1, mitochondrial (GPAM)
3. LPA(i-13:0/0:0) + Anteisopentacosanoyl-CoA => Coenzyme A + PA(i-13:0/a-25:0); catalysed by 1-acyl-sn-glycerol-3-phosphate acyltransferase epsilon (AGPAT5)
4. Cytidine triphosphate + PA(i-13:0/a-25:0) => CDP-DG(i-13:0/a-25:0) + Pyrophosphate; catalysed by Phosphatidate cytidylyltransferase 2 (CDS2); EC 2.7.7.41
5. CDP-DG(i-13:0/a-25:0) + Glycerol 3-phosphate => Cytidine monophosphate + PGP(i-13:0/a-25:0); catalysed by CDP-diacylglycerol--glycerol-3-phosphate 3-phosphatidyltransferase, mitochondrial (PGS1); EC 2.7.8.5
6. Water + PGP(i-13:0/a-25:0) => PG(i-13:0/a-25:0) + Phosphate; catalysed by Phosphatidylglycerophosphatase and protein-tyrosine phosphatase 1 (PTPMT1)
7. CDP-DG(i-18:0/a-13:0) + PG(i-13:0/a-25:0) => Cytidine monophosphate + CL(i-13:0/a-25:0/i-18:0/a-13:0); catalysed by Cardiolipin synthase (CRLS1)

## Linked pathways
Glycolysis via Dihydroxyacetone phosphate

## References
PMID 16678169, PMID 21173190, PMID 22409430, PMID 18238778, PMID 16460752, PMID 24549054, PMID 7772607, PMID 14702039, PMID 17974005